Pathway: Metabolic pathways - Thalassospira indica (part 1 of 8)
KEGG pathway tii01100
Organism: Thalassospira indica (Prokaryotes > Bacteria > Alphaproteobacteria > Thalassospira)
The steps and any description are KEGG's general ones. This genome's genes are matched to them by orthology.
Only part of this genome's gene assignments is listed here.
Class: Pathway map

## Fatty acid biosynthesis, elongation (module M00083, complete in this genome)
(1) Acetyl-[acyl-carrier protein] + Malonyl-[acyl-carrier protein] <=> Acetoacetyl-[acp]. Acetyl-[acyl-carrier protein] + Malonyl-[acyl-carrier protein] <=> Acetoacetyl-[acp] + CO2 + Acyl-carrier protein (R04355, EC 2.3.1.179, 2.3.1.41). Catalysed by 3-oxoacyl-[acyl-carrier-protein] synthase I: DY252_12520; 3-oxoacyl-[acyl-carrier-protein] synthase II: DY252_12535, fabF (DY252_15230).
(2) Acetoacetyl-[acp] <=> (3R)-3-Hydroxybutanoyl-[acyl-carrier protein]. (3R)-3-Hydroxybutanoyl-[acyl-carrier protein] + NADP+ <=> Acetoacetyl-[acp] + NADPH + H+ (R04533, EC 1.1.1.100). Catalysed by 3-oxoacyl-[acyl-carrier protein] reductase: DY252_01345, DY252_01375, DY252_04225, fabG (DY252_12530), fabG (DY252_15240), DY252_15855, DY252_16085, fabG (DY252_19795).
(3) (3R)-3-Hydroxybutanoyl-[acyl-carrier protein] <=> But-2-enoyl-[acyl-carrier protein]. (3R)-3-Hydroxybutanoyl-[acyl-carrier protein] <=> But-2-enoyl-[acyl-carrier protein] + H2O (R04428, EC 4.2.1.59). Catalysed by 3-hydroxyacyl-[acyl-carrier-protein] dehydratase: fabZ (DY252_13320).
(4) But-2-enoyl-[acyl-carrier protein] <=> Butyryl-[acp]. Butyryl-[acp] + NAD+ <=> But-2-enoyl-[acyl-carrier protein] + NADH + H+ (R04429, EC 1.3.1.9). Catalysed by enoyl-[acyl-carrier protein] reductase I: fabI (DY252_02670), fabI (DY252_09650); enoyl-[acyl-carrier protein] reductase II: DY252_07250. Alternatively: Butyryl-[acp] + NADP+ <=> But-2-enoyl-[acyl-carrier protein] + NADPH + H+ (R04430, EC 1.3.1.10). Catalysed by enoyl-[acyl-carrier protein] reductase I: fabI.
(5) Butyryl-[acp] + Malonyl-[acyl-carrier protein] <=> 3-Oxohexanoyl-[acp]. Butyryl-[acp] + Malonyl-[acyl-carrier protein] <=> 3-Oxohexanoyl-[acp] + CO2 + Acyl-carrier protein (R04952, EC 2.3.1.179, 2.3.1.41). Catalysed by 3-oxoacyl-[acyl-carrier-protein] synthase I: DY252_12520; 3-oxoacyl-[acyl-carrier-protein] synthase II: DY252_12535, fabF.
(6) 3-Oxohexanoyl-[acp] <=> (3R)-3-Hydroxyhexanoyl-[acyl-carrier protein]. (3R)-3-Hydroxyhexanoyl-[acyl-carrier protein] + NADP+ <=> 3-Oxohexanoyl-[acp] + NADPH + H+ (R04953, EC 1.1.1.100). Catalysed by 3-oxoacyl-[acyl-carrier protein] reductase: DY252_01345, DY252_01375, DY252_04225, fabG, DY252_15855, DY252_16085.
(7) (3R)-3-Hydroxyhexanoyl-[acyl-carrier protein] <=> trans-Hex-2-enoyl-[acp]. (3R)-3-Hydroxyhexanoyl-[acyl-carrier protein] <=> trans-Hex-2-enoyl-[acp] + H2O (R04954, EC 4.2.1.59). Catalysed by 3-hydroxyacyl-[acyl-carrier-protein] dehydratase: fabZ.
(8) trans-Hex-2-enoyl-[acp] <=> Hexanoyl-[acp]. Hexanoyl-[acp] + NAD+ <=> trans-Hex-2-enoyl-[acp] + NADH + H+ (R04955, EC 1.3.1.9). Catalysed by enoyl-[acyl-carrier protein] reductase I: fabI; enoyl-[acyl-carrier protein] reductase II: DY252_07250. Alternatively: Hexanoyl-[acp] + NADP+ <=> trans-Hex-2-enoyl-[acp] + NADPH + H+ (R04956, EC 1.3.1.10). Catalysed by enoyl-[acyl-carrier protein] reductase I: fabI.
(9) Hexanoyl-[acp] + Malonyl-[acyl-carrier protein] <=> 3-Oxooctanoyl-[acp]. Hexanoyl-[acp] + Malonyl-[acyl-carrier protein] <=> 3-Oxooctanoyl-[acp] + CO2 + Acyl-carrier protein (R04957, EC 2.3.1.179, 2.3.1.41). Catalysed by 3-oxoacyl-[acyl-carrier-protein] synthase I: DY252_12520; 3-oxoacyl-[acyl-carrier-protein] synthase II: DY252_12535, fabF.
(10) 3-Oxooctanoyl-[acp] <=> (3R)-3-Hydroxyoctanoyl-[acyl-carrier protein]. (3R)-3-Hydroxyoctanoyl-[acyl-carrier protein] + NADP+ <=> 3-Oxooctanoyl-[acp] + NADPH + H+ (R04536, EC 1.1.1.100). Catalysed by 3-oxoacyl-[acyl-carrier protein] reductase: DY252_01345, DY252_01375, DY252_04225, fabG, DY252_15855, DY252_16085.
(11) (3R)-3-Hydroxyoctanoyl-[acyl-carrier protein] <=> trans-Oct-2-enoyl-[acp]. (3R)-3-Hydroxyoctanoyl-[acyl-carrier protein] <=> trans-Oct-2-enoyl-[acp] + H2O (R04537, EC 4.2.1.59). Catalysed by 3-hydroxyacyl-[acyl-carrier-protein] dehydratase: fabZ.
(12) trans-Oct-2-enoyl-[acp] <=> Octanoyl-[acp]. Octanoyl-[acp] + NAD+ <=> trans-Oct-2-enoyl-[acp] + NADH + H+ (R04958, EC 1.3.1.9). Catalysed by enoyl-[acyl-carrier protein] reductase I: fabI; enoyl-[acyl-carrier protein] reductase II: DY252_07250. Alternatively: Octanoyl-[acp] + NADP+ <=> trans-Oct-2-enoyl-[acp] + NADPH + H+ (R04959, EC 1.3.1.10). Catalysed by enoyl-[acyl-carrier protein] reductase I: fabI.
(13) Octanoyl-[acp] + Malonyl-[acyl-carrier protein] <=> 3-Oxodecanoyl-[acp]. Octanoyl-[acp] + Malonyl-[acyl-carrier protein] <=> 3-Oxodecanoyl-[acp] + CO2 + Acyl-carrier protein (R04960, EC 2.3.1.179, 2.3.1.41). Catalysed by 3-oxoacyl-[acyl-carrier-protein] synthase I: DY252_12520; 3-oxoacyl-[acyl-carrier-protein] synthase II: DY252_12535, fabF.
(14) 3-Oxodecanoyl-[acp] <=> (3R)-3-Hydroxydecanoyl-[acyl-carrier protein]. (3R)-3-Hydroxydecanoyl-[acyl-carrier protein] + NADP+ <=> 3-Oxodecanoyl-[acp] + NADPH (R04534, EC 1.1.1.100). Catalysed by 3-oxoacyl-[acyl-carrier protein] reductase: DY252_01345, DY252_01375, DY252_04225, fabG, DY252_15855, DY252_16085.
(15) (3R)-3-Hydroxydecanoyl-[acyl-carrier protein] <=> trans-Dec-2-enoyl-[acp]. (3R)-3-Hydroxydecanoyl-[acyl-carrier protein] <=> trans-Dec-2-enoyl-[acp] + H2O (R04535, EC 4.2.1.59). Catalysed by 3-hydroxyacyl-[acyl-carrier-protein] dehydratase: fabZ.
(16) trans-Dec-2-enoyl-[acp] <=> Decanoyl-[acp]. Decanoyl-[acp] + NAD+ <=> trans-Dec-2-enoyl-[acp] + NADH + H+ (R04961, EC 1.3.1.9). Catalysed by enoyl-[acyl-carrier protein] reductase I: fabI; enoyl-[acyl-carrier protein] reductase II: DY252_07250. Alternatively: Decanoyl-[acp] + NADP+ <=> trans-Dec-2-enoyl-[acp] + NADPH + H+ (R04962, EC 1.3.1.10). Catalysed by enoyl-[acyl-carrier protein] reductase I: fabI.
(17) Decanoyl-[acp] + Malonyl-[acyl-carrier protein] <=> 3-Oxododecanoyl-[acp]. Decanoyl-[acp] + Malonyl-[acyl-carrier protein] <=> 3-Oxododecanoyl-[acp] + CO2 + Acyl-carrier protein (R04963, EC 2.3.1.179, 2.3.1.41). Catalysed by 3-oxoacyl-[acyl-carrier-protein] synthase I: DY252_12520; 3-oxoacyl-[acyl-carrier-protein] synthase II: DY252_12535, fabF.
(18) 3-Oxododecanoyl-[acp] <=> (3R)-3-Hydroxydodecanoyl-[acyl-carrier protein]. (3R)-3-Hydroxydodecanoyl-[acyl-carrier protein] + NADP+ <=> 3-Oxododecanoyl-[acp] + NADPH + H+ (R04964, EC 1.1.1.100). Catalysed by 3-oxoacyl-[acyl-carrier protein] reductase: DY252_01345, DY252_01375, DY252_04225, fabG, DY252_15855, DY252_16085.
(19) (3R)-3-Hydroxydodecanoyl-[acyl-carrier protein] <=> trans-Dodec-2-enoyl-[acp]. (3R)-3-Hydroxydodecanoyl-[acyl-carrier protein] <=> trans-Dodec-2-enoyl-[acp] + H2O (R04965, EC 4.2.1.59). Catalysed by 3-hydroxyacyl-[acyl-carrier-protein] dehydratase: fabZ.
(20) trans-Dodec-2-enoyl-[acp] <=> Dodecanoyl-[acyl-carrier protein]. Dodecanoyl-[acyl-carrier protein] + NAD+ <=> trans-Dodec-2-enoyl-[acp] + NADH + H+ (R04724, EC 1.3.1.9). Catalysed by enoyl-[acyl-carrier protein] reductase I: fabI; enoyl-[acyl-carrier protein] reductase II: DY252_07250. Alternatively: Dodecanoyl-[acyl-carrier protein] + NADP+ <=> trans-Dodec-2-enoyl-[acp] + NADPH + H+ (R04725, EC 1.3.1.10). Catalysed by enoyl-[acyl-carrier protein] reductase I: fabI.
(21) Dodecanoyl-[acyl-carrier protein] + Malonyl-[acyl-carrier protein] <=> 3-Oxotetradecanoyl-[acp]. Dodecanoyl-[acyl-carrier protein] + Malonyl-[acyl-carrier protein] <=> 3-Oxotetradecanoyl-[acp] + CO2 + Acyl-carrier protein (R04726, EC 2.3.1.179, 2.3.1.41). Catalysed by 3-oxoacyl-[acyl-carrier-protein] synthase I: DY252_12520; 3-oxoacyl-[acyl-carrier-protein] synthase II: DY252_12535, fabF.
(22) 3-Oxotetradecanoyl-[acp] <=> (3R)-3-Hydroxytetradecanoyl-[acyl-carrier protein]. (3R)-3-Hydroxytetradecanoyl-[acyl-carrier protein] + NADP+ <=> 3-Oxotetradecanoyl-[acp] + NADPH + H+ (R04566, EC 1.1.1.100). Catalysed by 3-oxoacyl-[acyl-carrier protein] reductase: DY252_01345, DY252_01375, DY252_04225, fabG, DY252_15855, DY252_16085.
(23) (3R)-3-Hydroxytetradecanoyl-[acyl-carrier protein] <=> trans-Tetradec-2-enoyl-[acp]. (3R)-3-Hydroxytetradecanoyl-[acyl-carrier protein] <=> trans-Tetradec-2-enoyl-[acp] + H2O (R04568, EC 4.2.1.59). Catalysed by 3-hydroxyacyl-[acyl-carrier-protein] dehydratase: fabZ.
(24) trans-Tetradec-2-enoyl-[acp] <=> Tetradecanoyl-[acp]. Tetradecanoyl-[acp] + NAD+ <=> trans-Tetradec-2-enoyl-[acp] + NADH + H+ (R04966, EC 1.3.1.9). Catalysed by enoyl-[acyl-carrier protein] reductase I: fabI; enoyl-[acyl-carrier protein] reductase II: DY252_07250. Alternatively: Tetradecanoyl-[acp] + NADP+ <=> trans-Tetradec-2-enoyl-[acp] + NADPH + H+ (R04967, EC 1.3.1.10). Catalysed by enoyl-[acyl-carrier protein] reductase I: fabI.
(25) Tetradecanoyl-[acp] + Malonyl-[acyl-carrier protein] <=> 3-Oxohexadecanoyl-[acp]. Tetradecanoyl-[acp] + Malonyl-[acyl-carrier protein] <=> 3-Oxohexadecanoyl-[acp] + CO2 + Acyl-carrier protein (R04968, EC 2.3.1.179, 2.3.1.41). Catalysed by 3-oxoacyl-[acyl-carrier-protein] synthase I: DY252_12520; 3-oxoacyl-[acyl-carrier-protein] synthase II: DY252_12535, fabF.
(26) 3-Oxohexadecanoyl-[acp] <=> (3R)-3-Hydroxypalmitoyl-[acyl-carrier protein]. (3R)-3-Hydroxypalmitoyl-[acyl-carrier protein] + NADP+ <=> 3-Oxohexadecanoyl-[acp] + NADPH + H+ (R04543, EC 1.1.1.100). Catalysed by 3-oxoacyl-[acyl-carrier protein] reductase: DY252_01345, DY252_01375, DY252_04225, fabG, DY252_15855, DY252_16085.
(27) (3R)-3-Hydroxypalmitoyl-[acyl-carrier protein] <=> trans-Hexadec-2-enoyl-[acp]. (3R)-3-Hydroxypalmitoyl-[acyl-carrier protein] <=> trans-Hexadec-2-enoyl-[acp] + H2O (R04544, EC 4.2.1.59). Catalysed by 3-hydroxyacyl-[acyl-carrier-protein] dehydratase: fabZ.
(28) trans-Hexadec-2-enoyl-[acp] <=> Hexadecanoyl-[acp]. Hexadecanoyl-[acp] + NAD+ <=> trans-Hexadec-2-enoyl-[acp] + NADH + H+ (R04969, EC 1.3.1.9). Catalysed by enoyl-[acyl-carrier protein] reductase I: fabI; enoyl-[acyl-carrier protein] reductase II: DY252_07250. Alternatively: Hexadecanoyl-[acp] + NADP+ <=> trans-Hexadec-2-enoyl-[acp] + NADPH + H+ (R04970, EC 1.3.1.10). Catalysed by enoyl-[acyl-carrier protein] reductase I: fabI.

## Tetrahydrofolate biosynthesis, GTP => THF (module M00126, complete in this genome)
(1) GTP <=> Formamidopyrimidine nucleoside triphosphate. GTP + H2O <=> Formamidopyrimidine nucleoside triphosphate (R00428, EC 3.5.4.16). Catalysed by GTP cyclohydrolase IA: folE (DY252_21510).
(2) Formamidopyrimidine nucleoside triphosphate <=> 2,5-Diaminopyrimidine nucleoside triphosphate. Formamidopyrimidine nucleoside triphosphate + H2O <=> 2,5-Diaminopyrimidine nucleoside triphosphate + Formate (R05046, EC 3.5.4.16). Catalysed by GTP cyclohydrolase IA: folE.
(3) 2,5-Diaminopyrimidine nucleoside triphosphate <=> 2,5-Diamino-6-(5'-triphosphoryl-3',4'-trihydroxy-2'-oxopentyl)-amino-4-oxopyrimidine (R05048, EC 3.5.4.16). Catalysed by GTP cyclohydrolase IA: folE.
(4) 2,5-Diamino-6-(5'-triphosphoryl-3',4'-trihydroxy-2'-oxopentyl)-amino-4-oxopyrimidine <=> 7,8-Dihydroneopterin 3'-triphosphate. 7,8-Dihydroneopterin 3'-triphosphate + H2O <=> 2,5-Diamino-6-(5'-triphosphoryl-3',4'-trihydroxy-2'-oxopentyl)-amino-4-oxopyrimidine (R04639, EC 3.5.4.16). Catalysed by GTP cyclohydrolase IA: folE.
(5) 7,8-Dihydroneopterin 3'-triphosphate <=> Dihydroneopterin phosphate. Reaction R04638.
(6) Dihydroneopterin phosphate <=> 7,8-Dihydroneopterin. Reaction R04621.
- Alternative to steps 5-6: 7,8-Dihydroneopterin 3'-triphosphate <=> 7,8-Dihydroneopterin. 7,8-Dihydroneopterin 3'-triphosphate + 3 H2O <=> 7,8-Dihydroneopterin + 3 Orthophosphate (R04620, EC 3.1.3.1). Catalysed by alkaline phosphatase D: DY252_14860.
(7) 7,8-Dihydroneopterin <=> 6-(Hydroxymethyl)-7,8-dihydropterin. 7,8-Dihydroneopterin <=> Glycolaldehyde + 6-(Hydroxymethyl)-7,8-dihydropterin (R03504, EC 4.1.2.25). Catalysed by 7,8-dihydroneopterin aldolase/epimerase/oxygenase: folB (DY252_03985).
(8) 6-(Hydroxymethyl)-7,8-dihydropterin <=> 6-Hydroxymethyl-7,8-dihydropterin diphosphate. ATP + 6-(Hydroxymethyl)-7,8-dihydropterin <=> AMP + 6-Hydroxymethyl-7,8-dihydropterin diphosphate (R03503, EC 2.7.6.3). Catalysed by 2-amino-4-hydroxy-6-hydroxymethyldihydropteridine diphosphokinase: folK (DY252_13100).
(9) From the product of step 7: 6-(Hydroxymethyl)-7,8-dihydropterin <=> Dihydropteroate. 6-(Hydroxymethyl)-7,8-dihydropterin + 4-Aminobenzoate <=> Dihydropteroate + H2O (R03066, EC 2.5.1.15). Catalysed by dihydropteroate synthase: folP (DY252_10120).
(10) From the product of step 8: 6-Hydroxymethyl-7,8-dihydropterin diphosphate <=> Dihydropteroate. 6-Hydroxymethyl-7,8-dihydropterin diphosphate + 4-Aminobenzoate <=> Diphosphate + Dihydropteroate (R03067, EC 2.5.1.15). Catalysed by dihydropteroate synthase: folP.
(11) Dihydropteroate <=> Dihydrofolate. ATP + Dihydropteroate + L-Glutamate <=> ADP + Orthophosphate + Dihydrofolate (R02237, EC 6.3.2.12, 6.3.2.17). Catalysed by dihydrofolate synthase / folylpolyglutamate synthase: DY252_02015.
(12) Dihydrofolate <=> Tetrahydrofolate. Tetrahydrofolate + NAD+ <=> Dihydrofolate + NADH + H+ (R00936, EC 1.5.1.3). Catalysed by dihydrofolate reductase: DY252_08300. Alternatively: Tetrahydrofolate + NADP+ <=> Dihydrofolate + NADPH + H+ (R00939, EC 1.5.1.3). Catalysed by dihydrofolate reductase: DY252_08300.

## Citrate cycle (TCA cycle, Krebs cycle) (module M00009, complete in this genome)
(1) Acetyl-CoA + Oxaloacetate <=> Citrate. Citrate + CoA <=> Acetyl-CoA + H2O + Oxaloacetate (R00351, EC 2.3.3.1). Catalysed by citrate synthase: DY252_13280.
(2) Citrate <=> Isocitrate. Citrate <=> cis-Aconitate + H2O (R01325, EC 4.2.1.3). Catalysed by aconitate hydratase A / 2-methylisocitrate dehydratase: acnA (DY252_04505). Then: Isocitrate <=> cis-Aconitate + H2O (R01900, EC 4.2.1.3). Catalysed by aconitate hydratase A / 2-methylisocitrate dehydratase: acnA. Alternatively: Citrate <=> Isocitrate (R01324, EC 4.2.1.3). Catalysed by aconitate hydratase A / 2-methylisocitrate dehydratase: acnA.
(3) Isocitrate <=> 2-Oxoglutarate. Isocitrate + NADP+ <=> Oxalosuccinate + NADPH + H+ (R01899, EC 1.1.1.42). Catalysed by isocitrate dehydrogenase: DY252_17205. Then: Oxalosuccinate <=> 2-Oxoglutarate + CO2 (R00268, EC 1.1.1.42). Catalysed by isocitrate dehydrogenase: DY252_17205. Alternatively: Isocitrate + NADP+ <=> 2-Oxoglutarate + CO2 + NADPH + H+ (R00267, EC 1.1.1.42). Catalysed by isocitrate dehydrogenase: DY252_17205.
(4) 2-Oxoglutarate + Enzyme N6-(lipoyl)lysine => [Dihydrolipoyllysine-residue succinyltransferase] S-succinyldihydrolipoyllysine. 2-Oxoglutarate + Thiamin diphosphate <=> 3-Carboxy-1-hydroxypropyl-ThPP + CO2 (R00621, EC 1.2.4.2). Catalysed by 2-oxoglutarate dehydrogenase E1 component: DY252_20345. Then: 3-Carboxy-1-hydroxypropyl-ThPP + Enzyme N6-(lipoyl)lysine <=> [Dihydrolipoyllysine-residue succinyltransferase] S-succinyldihydrolipoyllysine + Thiamin diphosphate (R03316, EC 1.2.4.2). Catalysed by 2-oxoglutarate dehydrogenase E1 component: DY252_20345. Alternatively: 2-Oxoglutarate + Enzyme N6-(lipoyl)lysine <=> [Dihydrolipoyllysine-residue succinyltransferase] S-succinyldihydrolipoyllysine + CO2 (R01700, EC 1.2.4.2). Catalysed by 2-oxoglutarate dehydrogenase E1 component: DY252_20345.
(5) [Dihydrolipoyllysine-residue succinyltransferase] S-succinyldihydrolipoyllysine => Succinyl-CoA + Enzyme N6-(dihydrolipoyl)lysine. Succinyl-CoA + Enzyme N6-(dihydrolipoyl)lysine <=> CoA + [Dihydrolipoyllysine-residue succinyltransferase] S-succinyldihydrolipoyllysine (R02570, EC 2.3.1.61). Catalysed by 2-oxoglutarate dehydrogenase E2 component (dihydrolipoamide succinyltransferase): DY252_20350.
(6) Enzyme N6-(dihydrolipoyl)lysine <=> Enzyme N6-(lipoyl)lysine. Enzyme N6-(dihydrolipoyl)lysine + NAD+ <=> Enzyme N6-(lipoyl)lysine + NADH + H+ (R07618, EC 1.8.1.4). Catalysed by dihydrolipoyl dehydrogenase: lpdA (DY252_13180), DY252_20355.
(7) Succinyl-CoA <=> Succinate. ATP + Succinate + CoA <=> ADP + Orthophosphate + Succinyl-CoA (R00405, EC 6.2.1.5). Catalysed by succinyl-CoA synthetase alpha subunit: DY252_20340; succinyl-CoA synthetase beta subunit: DY252_20335.
(8) Succinate <=> Fumarate. Quinone + Succinate <=> Hydroquinone + Fumarate (R02164, EC 1.3.5.1). Catalysed by succinate dehydrogenase flavoprotein subunit: DY252_03110; succinate dehydrogenase iron-sulfur subunit: DY252_03115; succinate dehydrogenase cytochrome b subunit: sdhC (DY252_03100); succinate dehydrogenase membrane anchor subunit: sdhD (DY252_03105).
(9) Fumarate <=> (S)-Malate. (S)-Malate <=> Fumarate + H2O (R01082, EC 4.2.1.2). Catalysed by fumarate hydratase, class I: DY252_08325; fumarate hydratase, class II: fumC (DY252_18110).
(10) (S)-Malate <=> Oxaloacetate. (S)-Malate + NAD+ <=> Oxaloacetate + NADH + H+ (R00342, EC 1.1.1.37). Catalysed by malate dehydrogenase: mdh (DY252_20330).

## Valine/isoleucine biosynthesis, pyruvate => valine / 2-oxobutanoate => isoleucine (module M00019, complete in this genome)
(1) Pyruvate <=> (S)-2-Acetolactate. (S)-2-Acetolactate + CO2 <=> 2 Pyruvate (R00226, EC 2.2.1.6). Catalysed by acetolactate synthase I/II/III large subunit: DY252_02075, DY252_07000, DY252_14115; acetolactate synthase I/III small subunit: DY252_06995.
(2) (S)-2-Acetolactate <=> 3-Hydroxy-3-methyl-2-oxobutanoic acid (R05071, EC 1.1.1.86). Catalysed by ketol-acid reductoisomerase: DY252_06990.
(3) 3-Hydroxy-3-methyl-2-oxobutanoic acid => (R)-2,3-Dihydroxy-3-methylbutanoate. (R)-2,3-Dihydroxy-3-methylbutanoate + NADP+ <=> 3-Hydroxy-3-methyl-2-oxobutanoic acid + NADPH + H+ (R04440, EC 1.1.1.86). Catalysed by ketol-acid reductoisomerase: DY252_06990.
- Alternative to steps 2-3: (S)-2-Acetolactate => (R)-2,3-Dihydroxy-3-methylbutanoate. (R)-2,3-Dihydroxy-3-methylbutanoate + NADP+ <=> (S)-2-Acetolactate + NADPH + H+ (R04439, EC 1.1.1.86). Catalysed by ketol-acid reductoisomerase: DY252_06990.
(4) (R)-2,3-Dihydroxy-3-methylbutanoate <=> 3-Methyl-2-oxobutanoic acid. (R)-2,3-Dihydroxy-3-methylbutanoate <=> 3-Methyl-2-oxobutanoic acid + H2O (R04441, EC 4.2.1.9). Catalysed by dihydroxy-acid dehydratase: DY252_08025.
(5) 3-Methyl-2-oxobutanoic acid <=> L-Valine. L-Valine + 2-Oxoglutarate <=> 3-Methyl-2-oxobutanoic acid + L-Glutamate (R01214, EC 2.6.1.42). Catalysed by branched-chain amino acid aminotransferase: DY252_05235, DY252_12095, DY252_16675.
(6) New starting compound: 2-Oxobutanoate <=> (S)-2-Aceto-2-hydroxybutanoate. Pyruvate + 2-Oxobutanoate <=> (S)-2-Aceto-2-hydroxybutanoate + CO2 (R08648, EC 2.2.1.6). Catalysed by acetolactate synthase I/II/III large subunit: DY252_02075, DY252_07000, DY252_14115; acetolactate synthase I/III small subunit: DY252_06995.
(7) (S)-2-Aceto-2-hydroxybutanoate <=> (R)-3-Hydroxy-3-methyl-2-oxopentanoate (R05069, EC 1.1.1.86). Catalysed by ketol-acid reductoisomerase: DY252_06990.
(8) (R)-3-Hydroxy-3-methyl-2-oxopentanoate => (R)-2,3-Dihydroxy-3-methylpentanoate. (R)-2,3-Dihydroxy-3-methylpentanoate + NADP+ <=> (R)-3-Hydroxy-3-methyl-2-oxopentanoate + NADPH + H+ (R05068, EC 1.1.1.86). Catalysed by ketol-acid reductoisomerase: DY252_06990.
(9) (R)-2,3-Dihydroxy-3-methylpentanoate <=> (S)-3-Methyl-2-oxopentanoic acid. (R)-2,3-Dihydroxy-3-methylpentanoate <=> (S)-3-Methyl-2-oxopentanoic acid + H2O (R05070, EC 4.2.1.9). Catalysed by dihydroxy-acid dehydratase: DY252_08025.
(10) (S)-3-Methyl-2-oxopentanoic acid <=> L-Isoleucine. L-Isoleucine + 2-Oxoglutarate <=> (S)-3-Methyl-2-oxopentanoic acid + L-Glutamate (R02199, EC 2.6.1.42). Catalysed by branched-chain amino acid aminotransferase: DY252_05235, DY252_12095, DY252_16675.

## De novo purine biosynthesis, PRPP + glutamine => IMP (module M00048, complete in this genome)
(1) 5-Phospho-alpha-D-ribose 1-diphosphate + L-Glutamine <=> 5-Phosphoribosylamine. 5-Phosphoribosylamine + Diphosphate + L-Glutamate <=> L-Glutamine + 5-Phospho-alpha-D-ribose 1-diphosphate + H2O (R01072, EC 2.4.2.14). Catalysed by amidophosphoribosyltransferase: DY252_15300.
(2) 5-Phosphoribosylamine <=> 5'-Phosphoribosylglycinamide. ATP + 5-Phosphoribosylamine + Glycine <=> ADP + Orthophosphate + 5'-Phosphoribosylglycinamide (R04144, EC 6.3.4.13). Catalysed by phosphoribosylamine---glycine ligase: DY252_18270.
(3) 5'-Phosphoribosylglycinamide <=> 5'-Phosphoribosyl-N-formylglycinamide. 10-Formyltetrahydrofolate + 5'-Phosphoribosylglycinamide <=> Tetrahydrofolate + 5'-Phosphoribosyl-N-formylglycinamide (R04325, EC 2.1.2.2). Catalysed by phosphoribosylglycinamide formyltransferase 1: DY252_09425.
(4) 5'-Phosphoribosyl-N-formylglycinamide <=> 2-(Formamido)-N1-(5'-phosphoribosyl)acetamidine. ATP + 5'-Phosphoribosyl-N-formylglycinamide + L-Glutamine + H2O <=> ADP + Orthophosphate + 2-(Formamido)-N1-(5'-phosphoribosyl)acetamidine + L-Glutamate (R04463, EC 6.3.5.3). Catalysed by phosphoribosylformylglycinamidine synthase subunit PurS: purS (DY252_07055); phosphoribosylformylglycinamidine synthase subunit PurQ / glutaminase: purQ (DY252_07050); phosphoribosylformylglycinamidine synthase subunit PurL: purL (DY252_07045).
(5) 2-(Formamido)-N1-(5'-phosphoribosyl)acetamidine <=> Aminoimidazole ribotide. ATP + 2-(Formamido)-N1-(5'-phosphoribosyl)acetamidine <=> ADP + Orthophosphate + Aminoimidazole ribotide (R04208, EC 6.3.3.1). Catalysed by phosphoribosylformylglycinamidine cyclo-ligase: DY252_09430.
(6) Aminoimidazole ribotide <=> 5-Carboxyamino-1-(5-phospho-D-ribosyl)imidazole. ATP + Aminoimidazole ribotide + HCO3- <=> ADP + Orthophosphate + 5-Carboxyamino-1-(5-phospho-D-ribosyl)imidazole (R07404, EC 6.3.4.18). Catalysed by 5-(carboxyamino)imidazole ribonucleotide synthase: DY252_07395.
(7) 5-Carboxyamino-1-(5-phospho-D-ribosyl)imidazole <=> 1-(5-Phospho-D-ribosyl)-5-amino-4-imidazolecarboxylate (R07405, EC 5.4.99.18). Catalysed by 5-(carboxyamino)imidazole ribonucleotide mutase: purE (DY252_07400).
(8) 1-(5-Phospho-D-ribosyl)-5-amino-4-imidazolecarboxylate <=> 1-(5'-Phosphoribosyl)-5-amino-4-(N-succinocarboxamide)-imidazole. ATP + 1-(5-Phospho-D-ribosyl)-5-amino-4-imidazolecarboxylate + L-Aspartate <=> ADP + Orthophosphate + 1-(5'-Phosphoribosyl)-5-amino-4-(N-succinocarboxamide)-imidazole (R04591, EC 6.3.2.6). Catalysed by phosphoribosylaminoimidazole-succinocarboxamide synthase: DY252_07060.
(9) 1-(5'-Phosphoribosyl)-5-amino-4-(N-succinocarboxamide)-imidazole <=> 1-(5'-Phosphoribosyl)-5-amino-4-imidazolecarboxamide. 1-(5'-Phosphoribosyl)-5-amino-4-(N-succinocarboxamide)-imidazole <=> Fumarate + 1-(5'-Phosphoribosyl)-5-amino-4-imidazolecarboxamide (R04559, EC 4.3.2.2). Catalysed by adenylosuccinate lyase: DY252_07100.
(10) 1-(5'-Phosphoribosyl)-5-amino-4-imidazolecarboxamide <=> 1-(5'-Phosphoribosyl)-5-formamido-4-imidazolecarboxamide. 10-Formyltetrahydrofolate + 1-(5'-Phosphoribosyl)-5-amino-4-imidazolecarboxamide <=> Tetrahydrofolate + 1-(5'-Phosphoribosyl)-5-formamido-4-imidazolecarboxamide (R04560, EC 2.1.2.3). Catalysed by phosphoribosylaminoimidazolecarboxamide formyltransferase / IMP cyclohydrolase: purH (DY252_02420).
(11) 1-(5'-Phosphoribosyl)-5-formamido-4-imidazolecarboxamide <=> IMP. IMP + H2O <=> 1-(5'-Phosphoribosyl)-5-formamido-4-imidazolecarboxamide (R01127, EC 3.5.4.10). Catalysed by phosphoribosylaminoimidazolecarboxamide formyltransferase / IMP cyclohydrolase: purH.

## Heme biosynthesis, plants and bacteria, glutamate => heme (module M00121, complete in this genome)
(1) L-Glutamate <=> L-Glutamyl-tRNA(Glu). tRNA(Glu) + L-Glutamate + ATP <=> L-Glutamyl-tRNA(Glu) + Diphosphate + AMP (R05578, EC 6.1.1.17). Catalysed by glutamyl-tRNA synthetase: DY252_13275, DY252_17920.
(2) L-Glutamyl-tRNA(Glu) <=> (S)-4-Amino-5-oxopentanoate. L-Glutamyl-tRNA(Glu) + NADPH + H+ <=> (S)-4-Amino-5-oxopentanoate + tRNA(Glu) + NADP+ (R04109, EC 1.2.1.70). Catalysed by glutamyl-tRNA reductase: DY252_07275.
(3) (S)-4-Amino-5-oxopentanoate <=> 5-Aminolevulinate. 5-Aminolevulinate <=> (S)-4-Amino-5-oxopentanoate (R02272, EC 5.4.3.8). Catalysed by glutamate-1-semialdehyde 2,1-aminomutase: DY252_04995.
(4) 5-Aminolevulinate <=> Porphobilinogen. 2 5-Aminolevulinate <=> Porphobilinogen + 2 H2O (R00036, EC 4.2.1.24). Catalysed by porphobilinogen synthase: DY252_12970.
(5) Porphobilinogen <=> Hydroxymethylbilane. 4 Porphobilinogen + H2O <=> Hydroxymethylbilane + 4 Ammonia (R00084, EC 2.5.1.61). Catalysed by hydroxymethylbilane synthase: DY252_02440.
(6) Hydroxymethylbilane <=> Uroporphyrinogen III. Hydroxymethylbilane <=> Uroporphyrinogen III + H2O (R03165, EC 4.2.1.75). Catalysed by uroporphyrinogen-III synthase: DY252_02435.
(7) Uroporphyrinogen III <=> Coproporphyrinogen III. Uroporphyrinogen III <=> Coproporphyrinogen III + 4 CO2 (R03197, EC 4.1.1.37). Catalysed by uroporphyrinogen decarboxylase: DY252_01515.
(8) Coproporphyrinogen III <=> Protoporphyrinogen IX. Coproporphyrinogen III + Oxygen <=> Protoporphyrinogen IX + 2 CO2 + 2 H2O (R03220, EC 1.3.3.3). Catalysed by coproporphyrinogen III oxidase: DY252_05185. Alternatively: Coproporphyrinogen III + 2 S-Adenosyl-L-methionine <=> Protoporphyrinogen IX + 2 CO2 + 2 L-Methionine + 2 5'-Deoxyadenosine (R06895, EC 1.3.98.3). Catalysed by oxygen-independent coproporphyrinogen III oxidase: hemN (DY252_09845).
(9) Protoporphyrinogen IX <=> Protoporphyrin. Protoporphyrinogen IX + 3 Acceptor <=> Protoporphyrin + 3 Reduced acceptor (R12605, EC 1.3.99.-). Catalysed by protoporphyrinogen IX oxidase: hemJ (DY252_01505).
(10) Protoporphyrin <=> Heme. Protoporphyrin + Fe2+ <=> Heme + 2 H+ (R00310, EC 4.98.1.1). Catalysed by protoporphyrin/coproporphyrin ferrochelatase: hemH (DY252_01510).

## Histidine biosynthesis, PRPP => histidine (module M00026, complete in this genome)
(1) 5-Phospho-alpha-D-ribose 1-diphosphate <=> 1-(5-Phospho-D-ribosyl)-ATP. 1-(5-Phospho-D-ribosyl)-ATP + Diphosphate <=> ATP + 5-Phospho-alpha-D-ribose 1-diphosphate (R01071, EC 2.4.2.17). Catalysed by ATP phosphoribosyltransferase: DY252_06900; ATP phosphoribosyltransferase regulatory subunit: DY252_11395.
(2) 1-(5-Phospho-D-ribosyl)-ATP <=> Phosphoribosyl-AMP. 1-(5-Phospho-D-ribosyl)-ATP + H2O <=> Phosphoribosyl-AMP + Diphosphate (R04035, EC 3.6.1.31). Catalysed by phosphoribosyl-ATP pyrophosphohydrolase: DY252_01305.
(3) Phosphoribosyl-AMP <=> 5-(5-Phospho-D-ribosylaminoformimino)-1-(5-phosphoribosyl)-imidazole-4-carboxamide. Phosphoribosyl-AMP + H2O <=> 5-(5-Phospho-D-ribosylaminoformimino)-1-(5-phosphoribosyl)-imidazole-4-carboxamide (R04037, EC 3.5.4.19). Catalysed by phosphoribosyl-AMP cyclohydrolase: DY252_11135.
(4) 5-(5-Phospho-D-ribosylaminoformimino)-1-(5-phosphoribosyl)-imidazole-4-carboxamide <=> N-(5'-Phospho-D-1'-ribulosylformimino)-5-amino-1-(5''-phospho-D-ribosyl)-4-imidazolecarboxamide (R04640, EC 5.3.1.16). Catalysed by phosphoribosylformimino-5-aminoimidazole carboxamide ribotide isomerase: hisA (DY252_01295).
(5) N-(5'-Phospho-D-1'-ribulosylformimino)-5-amino-1-(5''-phospho-D-ribosyl)-4-imidazolecarboxamide <=> D-erythro-1-(Imidazol-4-yl)glycerol 3-phosphate. N-(5'-Phospho-D-1'-ribulosylformimino)-5-amino-1-(5''-phospho-D-ribosyl)-4-imidazolecarboxamide + L-Glutamine <=> D-erythro-1-(Imidazol-4-yl)glycerol 3-phosphate + 1-(5'-Phosphoribosyl)-5-amino-4-imidazolecarboxamide + L-Glutamate (R04558, EC 4.3.2.10). Catalysed by imidazole glycerol-phosphate synthase subunit HisF: hisF (DY252_01300), hisF (DY252_04940); imidazole glycerol-phosphate synthase subunit HisH: hisH (DY252_01285), hisH (DY252_04945).
(6) D-erythro-1-(Imidazol-4-yl)glycerol 3-phosphate <=> 3-(Imidazol-4-yl)-2-oxopropyl phosphate. D-erythro-1-(Imidazol-4-yl)glycerol 3-phosphate <=> 3-(Imidazol-4-yl)-2-oxopropyl phosphate + H2O (R03457, EC 4.2.1.19). Catalysed by imidazoleglycerol-phosphate dehydratase: hisB (DY252_01275).
(7) 3-(Imidazol-4-yl)-2-oxopropyl phosphate <=> L-Histidinol phosphate. L-Histidinol phosphate + 2-Oxoglutarate <=> 3-(Imidazol-4-yl)-2-oxopropyl phosphate + L-Glutamate (R03243, EC 2.6.1.9). Catalysed by histidinol-phosphate aminotransferase: DY252_04035.
(8) L-Histidinol phosphate <=> L-Histidinol. L-Histidinol phosphate + H2O <=> L-Histidinol + Orthophosphate (R03013, EC 3.1.3.15). Catalysed by histidinol-phosphatase: DY252_02965, hisN (DY252_02970).
(9) L-Histidinol <=> L-Histidinal. L-Histidinol + NAD+ <=> L-Histidinal + NADH + H+ (R03012, EC 1.1.1.23). Catalysed by histidinol dehydrogenase: hisD (DY252_06905).
(10) L-Histidinal <=> L-Histidine. L-Histidinal + H2O + NAD+ <=> L-Histidine + NADH + H+ (R01163, EC 1.1.1.23). Catalysed by histidinol dehydrogenase: hisD.

## Glycolysis (Embden-Meyerhof pathway), glucose => pyruvate (module M00001, complete in this genome)
(1) alpha-D-Glucose <=> alpha-D-Glucose 6-phosphate. ATP + alpha-D-Glucose <=> ADP + alpha-D-Glucose 6-phosphate (R01786, EC 2.7.1.2). Catalysed by glucokinase: glk (DY252_08735).
(2) alpha-D-Glucose 6-phosphate <=> D-Fructose 6-phosphate (R13199, EC 5.3.1.9). Catalysed by glucose-6-phosphate isomerase: DY252_13675.
(3) D-Fructose 6-phosphate <=> D-Fructose 1,6-bisphosphate. ATP + D-Fructose 6-phosphate <=> ADP + D-Fructose 1,6-bisphosphate (R00756, EC 2.7.1.11). Catalysed by ATP-dependent phosphofructokinase / diphosphate-dependent phosphofructokinase: DY252_07415.
(4) D-Fructose 1,6-bisphosphate <=> Glycerone phosphate + D-Glyceraldehyde 3-phosphate (R01068, EC 4.1.2.13). Catalysed by fructose-bisphosphate aldolase, class II: DY252_12250.
(5) Glycerone phosphate <=> D-Glyceraldehyde 3-phosphate. D-Glyceraldehyde 3-phosphate <=> Glycerone phosphate (R01015, EC 5.3.1.1). Catalysed by triosephosphate isomerase (TIM): DY252_13225.
(6) D-Glyceraldehyde 3-phosphate <=> 3-Phospho-D-glyceroyl phosphate. D-Glyceraldehyde 3-phosphate + Orthophosphate + NAD+ <=> 3-Phospho-D-glyceroyl phosphate + NADH + H+ (R01061, EC 1.2.1.12). Catalysed by glyceraldehyde 3-phosphate dehydrogenase (phosphorylating): gap (DY252_10015).
(7) 3-Phospho-D-glyceroyl phosphate <=> 3-Phospho-D-glycerate. ATP + 3-Phospho-D-glycerate <=> ADP + 3-Phospho-D-glyceroyl phosphate (R01512, EC 2.7.2.3). Catalysed by phosphoglycerate kinase: pgk (DY252_19860).
(8) 3-Phospho-D-glycerate <=> 2-Phospho-D-glycerate. 2-Phospho-D-glycerate <=> 3-Phospho-D-glycerate (R01518, EC 5.4.2.12). Catalysed by 2,3-bisphosphoglycerate-independent phosphoglycerate mutase: DY252_19810.
(9) 2-Phospho-D-glycerate <=> Phosphoenolpyruvate. 2-Phospho-D-glycerate <=> Phosphoenolpyruvate + H2O (R00658, EC 4.2.1.11). Catalysed by enolase 1/2/3: DY252_13205.
(10) Phosphoenolpyruvate <=> Pyruvate. ATP + Pyruvate <=> ADP + Phosphoenolpyruvate (R00200, EC 2.7.1.40). Catalysed by pyruvate kinase: pyk (DY252_10720).

## Lysine biosynthesis, succinyl-DAP pathway, aspartate => lysine (module M00016, complete in this genome)
(1) L-Aspartate <=> 4-Phospho-L-aspartate. ATP + L-Aspartate <=> ADP + 4-Phospho-L-aspartate (R00480, EC 2.7.2.4). Catalysed by aspartate kinase: DY252_07245, DY252_12725.
